Reactions with no subsystem in an organism or community that the file does not name (part 3 of 3)
Subsystem of FNED7-bin-3_model_KBase_model (celawson87/reverseEcology), a genome-scale metabolic model of an organism or community that the file does not name. It holds 317 reactions and 283 genes.

reaction | equation | compartment | EC | gene rule | PMID
aldehyde dehydrogenase (glyoxylate, NAD) | H2O + NAD + Glyoxalate <-> NADH + 2 H+ + Oxalate | cytosol_0 | - | FNED7-bin-3.genome.CDS.3707 or FNED7-bin-3.genome.CDS.4424 or FNED7-bin-3.genome.CDS.3700 or FNED7-bin-3.genome.CDS.4835 or FNED7-bin-3.genome.CDS.4603 or FNED7-bin-3.genome.CDS.3695 or FNED7-bin-3.genome.CDS.4878 or FNED7-bin-3.genome.CDS.4877 | -
Octodecanoyl-ACP:NADP+ oxidoreductase (A-specific) | NADPH + H+ + trans-Octodec-2-enoyl-ACP -> NADP + Octodecanoyl-ACP | cytosol_0 | 1.3.1.0 | FNED7-bin-3.genome.CDS.4625 | -
1-tetradec-7-enoyl-sn-glycerol 3-phosphate O-acyltransferase (n-C14:1) | H+ + Tetradecenoyl-ACP + 1-tetradec-7-enoyl-sn-glycerol 3-phosphate -> ACP + 1,2-ditetradec-7-enoyl-sn-glycerol 3-phosphate | cytosol_0 | 2.3.1.51 | FNED7-bin-3.genome.CDS.5233 or FNED7-bin-3.genome.CDS.2771 or FNED7-bin-3.genome.CDS.2760 | -
CDP-diacylglycerol synthetase (n-C14:1) | CTP + 1,2-ditetradec-7-enoyl-sn-glycerol 3-phosphate <-> PPi + H+ + CDP-1,2-ditetradec-7-enoylglycerol | cytosol_0 | 2.7.7.41 | FNED7-bin-3.genome.CDS.4383 | -
Lysophospholipase L2 (2-acylglycerophosphoglycerol, n-C14:1) | H2O + 2-Acyl-sn-glycero-3-phosphoglycerol tetradec-7-enoyl -> H+ + Glycerophosphoglycerol + tetradecenoate | cytosol_0 | 3.1.1.5 | FNED7-bin-3.genome.CDS.3226 | -
4-methyl-trans-pent-2-enoyl-ACP:NADP+ oxidoreductase (A-specific) | NADPH + H+ + 4-methyl-trans-pent-2-enoyl-ACP -> NADP + 4-methyl-pentanoyl-ACP | cytosol_0 | 1.3.1.0 | FNED7-bin-3.genome.CDS.4625 | -
4-methyl-pentanoyl-ACP:malonyl-[acyl-carrier-protein] C-acyltransferase (decarboxylating) | Malonyl-acyl-carrierprotein- + 4-methyl-pentanoyl-ACP -> CO2 + ACP + 6-methyl-3-oxo-heptanoyl-ACP | cytosol_0 | 2.3.1.0 | (FNED7-bin-3.genome.CDS.3966 or FNED7-bin-3.genome.CDS.4828) and (FNED7-bin-3.genome.CDS.4830) | -
6-methyl-3-oxo-heptanoyl-ACP:NADP+ oxidoreductase | NADPH + H+ + 6-methyl-3-oxo-heptanoyl-ACP <-> NADP + 6-methyl-3-hydroxy-heptanoyl-ACP | cytosol_0 | 1.1.1.0 | FNED7-bin-3.genome.CDS.3193 or FNED7-bin-3.genome.CDS.4605 or FNED7-bin-3.genome.CDS.3352 or FNED7-bin-3.genome.CDS.3188 or FNED7-bin-3.genome.CDS.3745 or FNED7-bin-3.genome.CDS.3608 or FNED7-bin-3.genome.CDS.4404 or FNED7-bin-3.genome.CDS.4158 or FNED7-bin-3.genome.CDS.2847 or FNED7-bin-3.genome.CDS.3286 or FNED7-bin-3.genome.CDS.3289 or FNED7-bin-3.genome.CDS.3709 or FNED7-bin-3.genome.CDS.3010 or FNED7-bin-3.genome.CDS.3242 | -
12-methyl-trans-tridec-2-enoyl-ACP:NADP+ oxidoreductase (A-specific) | NADPH + H+ + 12-methyl-trans-tridec-2-enoyl-ACP -> NADP + 12-methyl-tridecanoyl-ACP | cytosol_0 | 1.3.1.0 | FNED7-bin-3.genome.CDS.4625 | -
12-methyl-tridecanoyl-ACP:malonyl-[acyl-carrier-protein] C-acyltransferase (decarboxylating) | Malonyl-acyl-carrierprotein- + 12-methyl-tridecanoyl-ACP -> CO2 + ACP + 14-methyl-3-oxo-pentadecanoyl-ACP | cytosol_0 | 2.3.1.0 | (FNED7-bin-3.genome.CDS.4828 or FNED7-bin-3.genome.CDS.3966) and (FNED7-bin-3.genome.CDS.4830) | -
14-methyl-3-oxo-pentadecanoyl-ACP:NADP+ oxidoreductase | NADPH + H+ + 14-methyl-3-oxo-pentadecanoyl-ACP <-> NADP + 14-methyl-3-hydroxy-pentadecanoyl-ACP | cytosol_0 | 1.1.1.0 | FNED7-bin-3.genome.CDS.2847 or FNED7-bin-3.genome.CDS.4158 or FNED7-bin-3.genome.CDS.3286 or FNED7-bin-3.genome.CDS.3289 or FNED7-bin-3.genome.CDS.3242 or FNED7-bin-3.genome.CDS.3010 or FNED7-bin-3.genome.CDS.3709 or FNED7-bin-3.genome.CDS.4404 or FNED7-bin-3.genome.CDS.3608 or FNED7-bin-3.genome.CDS.3188 or FNED7-bin-3.genome.CDS.3745 or FNED7-bin-3.genome.CDS.3193 or FNED7-bin-3.genome.CDS.3352 or FNED7-bin-3.genome.CDS.4605 | -
5-methyl-trans-hex-2-enoyl-ACP:NADP+ oxidoreductase (A-specific) | NADPH + H+ + 5-methyl-trans-hex-2-enoyl-ACP -> NADP + 5-methyl-hexanoyl-ACP | cytosol_0 | 1.3.1.0 | FNED7-bin-3.genome.CDS.4625 | -
5-methyl-hexanoyl-ACP:malonyl-[acyl-carrier-protein] C-acyltransferase (decarboxylating) | Malonyl-acyl-carrierprotein- + 5-methyl-hexanoyl-ACP -> CO2 + ACP + 7-methyl-3-oxo-octanoyl-ACP | cytosol_0 | 2.3.1.0 | (FNED7-bin-3.genome.CDS.4828 or FNED7-bin-3.genome.CDS.3966) and (FNED7-bin-3.genome.CDS.4830) | -
7-methyl-3-oxo-octanoyl-ACP:NADP+ oxidoreductase | NADPH + H+ + 7-methyl-3-oxo-octanoyl-ACP <-> NADP + 7-methyl-3-hydroxy-octanoyl-ACP | cytosol_0 | 1.1.1.0 | FNED7-bin-3.genome.CDS.3608 or FNED7-bin-3.genome.CDS.4404 or FNED7-bin-3.genome.CDS.3709 or FNED7-bin-3.genome.CDS.3242 or FNED7-bin-3.genome.CDS.3010 or FNED7-bin-3.genome.CDS.2847 or FNED7-bin-3.genome.CDS.4158 or FNED7-bin-3.genome.CDS.3289 or FNED7-bin-3.genome.CDS.3286 or FNED7-bin-3.genome.CDS.4605 or FNED7-bin-3.genome.CDS.3352 or FNED7-bin-3.genome.CDS.3193 or FNED7-bin-3.genome.CDS.3745 or FNED7-bin-3.genome.CDS.3188 | -
UDPglucosamine 4-epimerase | UDP-glucosamine <-> UDP-galactosamine | cytosol_0 | 5.1.3.16 | FNED7-bin-3.genome.CDS.3988 or FNED7-bin-3.genome.CDS.1320 or FNED7-bin-3.genome.CDS.3948 | -
L-lysine:oxygen 6-oxidoreductase (deaminating) | H2O + O2 + L-Lysine <-> NH3 + H2O2 + 2-Aminoadipate 6-semialdehyde | cytosol_0 | 1.4.3.20 | FNED7-bin-3.genome.CDS.4044 | -
1-octadec-7-enoyl-sn-glycerol 3-phosphate O-acyltransferase (n-C18:1) | H+ + Octadecenoyl-ACP + 1-octadec-11-enoyl-sn-glycerol 3-phosphate -> ACP + 1,2-dioctadec-11-enoyl-sn-glycerol 3-phosphate | cytosol_0 | 2.3.1.51 | FNED7-bin-3.genome.CDS.2771 or FNED7-bin-3.genome.CDS.2760 or FNED7-bin-3.genome.CDS.5233 | -
CDP-diacylglycerol synthetase (n-C18:1) | CTP + 1,2-dioctadec-11-enoyl-sn-glycerol 3-phosphate <-> PPi + H+ + CDP-1,2-dioctadec-11-enoylglycerol | cytosol_0 | 2.7.7.41 | FNED7-bin-3.genome.CDS.4383 | -
12-methyl-trans-tetra-dec-2-enoyl-ACP:NADP+ oxidoreductase (A-specific) | NADPH + H+ + 12-methyl-trans-tetra-dec-2-enoyl-ACP -> NADP + 12-methyl-tetra-decanoyl-ACP | cytosol_0 | 1.3.1.0 | FNED7-bin-3.genome.CDS.4625 | -
12-methyl-tetra-decanoyl-ACP:malonyl-[acyl-carrier-protein] C-acyltransferase (decarboxylating) | Malonyl-acyl-carrierprotein- + 12-methyl-tetra-decanoyl-ACP -> CO2 + ACP + 14-methyl-3-oxo-hexa-decanoyl-ACP | cytosol_0 | 2.3.1.0 | (FNED7-bin-3.genome.CDS.4830) and (FNED7-bin-3.genome.CDS.4828 or FNED7-bin-3.genome.CDS.3966) | -
14-methyl-3-oxo-hexa-decanoyl-ACP:NADP+ oxidoreductase | NADPH + H+ + 14-methyl-3-oxo-hexa-decanoyl-ACP <-> NADP + 14-methyl-3-hydroxy-hexa-decanoyl-ACP | cytosol_0 | 1.1.1.0 | FNED7-bin-3.genome.CDS.3010 or FNED7-bin-3.genome.CDS.3242 or FNED7-bin-3.genome.CDS.3709 or FNED7-bin-3.genome.CDS.4158 or FNED7-bin-3.genome.CDS.2847 or FNED7-bin-3.genome.CDS.3286 or FNED7-bin-3.genome.CDS.3289 or FNED7-bin-3.genome.CDS.4404 or FNED7-bin-3.genome.CDS.3608 or FNED7-bin-3.genome.CDS.3745 or FNED7-bin-3.genome.CDS.3188 or FNED7-bin-3.genome.CDS.3352 or FNED7-bin-3.genome.CDS.4605 or FNED7-bin-3.genome.CDS.3193 | -
2-Acetolactate methylmutase | ALCTT <-> 2-Oxo-3-hydroxyisovalerate | cytosol_0 | 5.4.99.3 | FNED7-bin-3.genome.CDS.3882 | -
ATP:erythritol 4-phosphotransferase | ATP + Phycite <-> ADP + D-Erythritol 4-phosphate | cytosol_0 | 2.7.1.27 | FNED7-bin-3.genome.CDS.3481 or FNED7-bin-3.genome.CDS.3244 | -
3-Oxooctodecanoyl-ACP:malonyl-[acyl-carrier-protein] C-acyltransferase (decarboxylating) | hexadecanoyl-acp + Malonyl-acyl-carrierprotein- -> CO2 + ACP + 3-Oxooctodecanoyl-ACP | cytosol_0 | 2.3.1.0 | (FNED7-bin-3.genome.CDS.4828 or FNED7-bin-3.genome.CDS.3966) and (FNED7-bin-3.genome.CDS.4830) | -
3-Hydroxyoctodecanoyl-ACP:NADP+ oxidoreductase | NADPH + H+ + 3-Oxooctodecanoyl-ACP <-> NADP + 3-Hydroxyoctodecanoyl-ACP | cytosol_0 | 1.1.1.0 | FNED7-bin-3.genome.CDS.4605 or FNED7-bin-3.genome.CDS.3352 or FNED7-bin-3.genome.CDS.3193 or FNED7-bin-3.genome.CDS.3745 or FNED7-bin-3.genome.CDS.3188 or FNED7-bin-3.genome.CDS.3608 or FNED7-bin-3.genome.CDS.4404 or FNED7-bin-3.genome.CDS.3709 or FNED7-bin-3.genome.CDS.3010 or FNED7-bin-3.genome.CDS.3242 or FNED7-bin-3.genome.CDS.2847 or FNED7-bin-3.genome.CDS.3286 or FNED7-bin-3.genome.CDS.4158 or FNED7-bin-3.genome.CDS.3289 | -
isopentadecanoyl-lipoteichoic acid synthesis (n=24), linked, N-acetylglucosamine substituted | 24 UDP-N-acetylglucosamine + Isopentadecanoyllipoteichoic acid (n=24), linked, unsubstituted <-> 24 UDP + Isopentadecanoyllipoteichoic acid (n=24), linked, N-acetyl-D-glucosamine | cytosol_0 | 2.7.8.- | FNED7-bin-3.genome.CDS.4940 | -
rxn04132 | H2O + 5-Hydroxyisourate -> CO2 + H+ + (R)-Allantoin | cytosol_0 | - | unknown gene | -
Lysophospholipase L2 (2-acylglycerophosphoethanolamine, n-C14:1) | H2O + 2-Acyl-sn-glycero-3-phosphoethanolamine tetradec-7-enoyl -> H+ + Glycerophosphoethanolamine + tetradecenoate | cytosol_0 | 3.1.1.5 | FNED7-bin-3.genome.CDS.3226 | -
NAD+:peptide-diphthamide N-(ADP-D-ribosyl)transferase | NAD + Diphthamide <-> H+ + Nicotinamide + EF-2 N-(ADP-D-ribosyl)diphthamide | cytosol_0 | 2.4.2.36 | FNED7-bin-3.genome.CDS.3462 | -
cyclic-imide amidohydrolase (decyclicizing) | H2O + Maleimide <-> H+ + Maleamate | cytosol_0 | 3.5.2.16 | FNED7-bin-3.genome.CDS.5205 | -
ATP:protein-L-histidine N(pi)-phosphotransferase | ATP + Protein histidine <-> ADP + H+ + Protein N-pros-phosphohistidine | cytosol_0 | 2.7.13.1 | FNED7-bin-3.genome.CDS.3521 | -
4-methyl-trans-hex-2-enoyl-ACP:NADP+ oxidoreductase (A-specific) | NADPH + H+ + 4-methyl-trans-hex-2-enoyl-ACP -> NADP + 4-methyl-hexanoyl-ACP | cytosol_0 | 1.3.1.0 | FNED7-bin-3.genome.CDS.4625 | -
4-methyl-hexanoyl-ACP:malonyl-[acyl-carrier-protein] C-acyltransferase (decarboxylating) | Malonyl-acyl-carrierprotein- + 4-methyl-hexanoyl-ACP -> CO2 + ACP + 6-methyl-3-oxo-octanoyl-ACP | cytosol_0 | 2.3.1.0 | (FNED7-bin-3.genome.CDS.4830) and (FNED7-bin-3.genome.CDS.3966 or FNED7-bin-3.genome.CDS.4828) | -
6-methyl-3-oxo-octanoyl-ACP:NADP+ oxidoreductase | NADPH + H+ + 6-methyl-3-oxo-octanoyl-ACP <-> NADP + 6-methyl-3-hydroxy-octanoyl-ACP | cytosol_0 | 1.1.1.0 | FNED7-bin-3.genome.CDS.3242 or FNED7-bin-3.genome.CDS.3010 or FNED7-bin-3.genome.CDS.3709 or FNED7-bin-3.genome.CDS.2847 or FNED7-bin-3.genome.CDS.3286 or FNED7-bin-3.genome.CDS.4158 or FNED7-bin-3.genome.CDS.3289 or FNED7-bin-3.genome.CDS.4404 or FNED7-bin-3.genome.CDS.3608 or FNED7-bin-3.genome.CDS.3745 or FNED7-bin-3.genome.CDS.3188 or FNED7-bin-3.genome.CDS.3352 or FNED7-bin-3.genome.CDS.4605 or FNED7-bin-3.genome.CDS.3193 | -
isoheptadecanoyl-lipoteichoic acid synthesis (n=24), linked, N-acetylglucosamine substituted | 24 UDP-N-acetylglucosamine + Isoheptadecanoyllipoteichoic acid (n=24), linked, unsubstituted <-> 24 UDP + Isoheptadecanoyllipoteichoic acid (n=24), linked, N-acetyl-D-glucosamine | cytosol_0 | 2.7.8.- | FNED7-bin-3.genome.CDS.4940 | -
L-Serine hydro-lyase (adding homocysteine) | L-Serine + Selenohomocysteine <-> H2O + Selenocystathionine | cytosol_0 | 4.2.1.22 | FNED7-bin-3.genome.CDS.3387 | -
FACOAL140(ISO) | ATP + CoA + fa1 -> PPi + AMP + fa1coa | cytosol_0 | 6.2.1.3 | FNED7-bin-3.genome.CDS.1157 or FNED7-bin-3.genome.CDS.2981 or FNED7-bin-3.genome.CDS.2769 or FNED7-bin-3.genome.CDS.3798 | -
1-octadecanoyl-sn-glycerol 3-phosphate O-acyltransferase (n-C18:0) | 2 H+ + Octadecanoyl-ACP + 1-octadecanoyl-sn-glycerol 3-phosphate -> ACP + 1,2-dioctadecanoyl-sn-glycerol 3-phosphate | cytosol_0 | 2.3.1.51 | FNED7-bin-3.genome.CDS.5233 or FNED7-bin-3.genome.CDS.2760 or FNED7-bin-3.genome.CDS.2771 | -
1-hexadec-7-enoyl-sn-glycerol 3-phosphate O-acyltransferase (n-C16:1) | H+ + Hexadecenoyl-ACP + 1-hexadec-9-enoyl-sn-glycerol 3-phosphate -> ACP + 1,2-dihexadec-9-enoyl-sn-glycerol 3-phosphate | cytosol_0 | 2.3.1.51 | FNED7-bin-3.genome.CDS.5233 or FNED7-bin-3.genome.CDS.2760 or FNED7-bin-3.genome.CDS.2771 | -
CDP-diacylglycerol synthetase (n-C16:1) | CTP + 1,2-dihexadec-9-enoyl-sn-glycerol 3-phosphate <-> PPi + H+ + CDP-1,2-dihexadec-9-enoylglycerol | cytosol_0 | 2.7.7.41 | FNED7-bin-3.genome.CDS.4383 | -
8-methyl-trans-dec-2-enoyl-ACP:NADP+ oxidoreductase (A-specific) | NADPH + H+ + 8-methyl-trans-dec-2-enoyl-ACP -> NADP + 8-methyl-decanoyl-ACP | cytosol_0 | 1.3.1.0 | FNED7-bin-3.genome.CDS.4625 | -
8-methyl-decanoyl-ACP:malonyl-[acyl-carrier-protein] C-acyltransferase (decarboxylating) | Malonyl-acyl-carrierprotein- + 8-methyl-decanoyl-ACP -> CO2 + ACP + 10-methyl-3-oxo-dodecanoyl-ACP | cytosol_0 | 2.3.1.0 | (FNED7-bin-3.genome.CDS.3966 or FNED7-bin-3.genome.CDS.4828) and (FNED7-bin-3.genome.CDS.4830) | -
10-methyl-3-oxo-dodecanoyl-ACP:NADP+ oxidoreductase | NADPH + H+ + 10-methyl-3-oxo-dodecanoyl-ACP <-> NADP + 10-methyl-3-hydroxy-dodecanoyl-ACP | cytosol_0 | 1.1.1.0 | FNED7-bin-3.genome.CDS.3188 or FNED7-bin-3.genome.CDS.3745 or FNED7-bin-3.genome.CDS.3193 or FNED7-bin-3.genome.CDS.3352 or FNED7-bin-3.genome.CDS.4605 or FNED7-bin-3.genome.CDS.3286 or FNED7-bin-3.genome.CDS.2847 or FNED7-bin-3.genome.CDS.4158 or FNED7-bin-3.genome.CDS.3289 or FNED7-bin-3.genome.CDS.3010 or FNED7-bin-3.genome.CDS.3242 or FNED7-bin-3.genome.CDS.3709 or FNED7-bin-3.genome.CDS.4404 or FNED7-bin-3.genome.CDS.3608 | -
PPTT | Isopentenyldiphosphate + pendp -> PPi + H+ + all-trans-Hexaprenyl diphosphate | cytosol_0 | 2.5.1.-, 2.5.1.33 | FNED7-bin-3.genome.CDS.3341 | -
trans-hexaprenyltranstransferase | Isopentenyldiphosphate + all-trans-Hexaprenyl diphosphate -> PPi + H+ + all-trans-Heptaprenyl diphosphate | cytosol_0 | 2.5.1.-, 2.5.1.30 | FNED7-bin-3.genome.CDS.3341 | -
rxn12008 | Isopentenyldiphosphate + all-trans-Heptaprenyl diphosphate -> PPi + H+ + Farnesylfarnesylgeraniol | cytosol_0 | 2.5.1.- | FNED7-bin-3.genome.CDS.3341 | -
E octaprenyl diphosphate isopentenyl diphosphate octaprenyltranstransferase | Isopentenyldiphosphate + Farnesylfarnesylgeraniol -> PPi + H+ + Solanesyl diphosphate | cytosol_0 | 2.5.1.-, 2.5.1.84, 2.5.1.85 | FNED7-bin-3.genome.CDS.3341 | -
14-methyl-trans-hexa-dec-2-enoyl-ACP:NADP+ oxidoreductase (A-specific) | NADPH + H+ + 14-methyl-trans-hexa-dec-2-enoyl-ACP -> NADP + 14-methyl-hexa-decanoyl-ACP | cytosol_0 | 1.3.1.0 | FNED7-bin-3.genome.CDS.4625 | -
[Protein]-L-serine epimerase | Protein serine <-> [Protein]-D-serine | cytosol_0 | 5.1.1.16 | FNED7-bin-3.genome.CDS.5023 | -
FACOAL170(ISO) | ATP + CoA + fa11 -> PPi + AMP + fa11coa | cytosol_0 | 6.2.1.3 | FNED7-bin-3.genome.CDS.3798 or FNED7-bin-3.genome.CDS.2981 or FNED7-bin-3.genome.CDS.1157 or FNED7-bin-3.genome.CDS.2769 | -
cyclic 2,3-diphosphoglycerate synthase | ATP + DPG <-> ADP + Phosphate + H+ + cDPG | cytosol_0 | 4.6.1.- | FNED7-bin-3.genome.CDS.1540 | -
4-Aminobenzoate carboxy-lyase | H+ + ABEE <-> CO2 + Aniline | cytosol_0 | 4.1.1.24 | FNED7-bin-3.genome.CDS.4608 | -
2-Aminobenzoate carboxy-lyase | H+ + Anthranilate <-> CO2 + Aniline | cytosol_0 | 4.1.1.24 | FNED7-bin-3.genome.CDS.4608 | -
9-methyl-trans-dec-2-enoyl-ACP:NADP+ oxidoreductase (A-specific) | NADPH + H+ + 9-methyl-trans-dec-2-enoyl-ACP -> NADP + 9-methyl-decanoyl-ACP | cytosol_0 | 1.3.1.0 | FNED7-bin-3.genome.CDS.4625 | -
9-methyl-decanoyl-ACP:malonyl-[acyl-carrier-protein] C-acyltransferase (decarboxylating) | Malonyl-acyl-carrierprotein- + 9-methyl-decanoyl-ACP -> CO2 + ACP + 11-methyl-3-oxo-dodecanoyl-ACP | cytosol_0 | 2.3.1.0 | (FNED7-bin-3.genome.CDS.4828 or FNED7-bin-3.genome.CDS.3966) and (FNED7-bin-3.genome.CDS.4830) | -
11-methyl-3-oxo-dodecanoyl-ACP:NADP+ oxidoreductase | NADPH + H+ + 11-methyl-3-oxo-dodecanoyl-ACP <-> NADP + 11-methyl-3-hydroxy-dodecanoyl-ACP | cytosol_0 | 1.1.1.0 | FNED7-bin-3.genome.CDS.3188 or FNED7-bin-3.genome.CDS.3745 or FNED7-bin-3.genome.CDS.3193 or FNED7-bin-3.genome.CDS.4605 or FNED7-bin-3.genome.CDS.3352 or FNED7-bin-3.genome.CDS.4158 or FNED7-bin-3.genome.CDS.2847 or FNED7-bin-3.genome.CDS.3289 or FNED7-bin-3.genome.CDS.3286 or FNED7-bin-3.genome.CDS.3709 or FNED7-bin-3.genome.CDS.3010 or FNED7-bin-3.genome.CDS.3242 or FNED7-bin-3.genome.CDS.3608 or FNED7-bin-3.genome.CDS.4404 | -
Lysophospholipase L1 (2-acylglycerophosphoethanolamine, n-C18:0) (periplasm) | H2O + H+ + L-2-Lysophosphatidylethanolamine -> Glycerophosphoethanolamine + ocdca | cytosol_0 | 3.1.1.5 | FNED7-bin-3.genome.CDS.3226 | -
Acetyl-CoA:chloramphenicol O3-acetyltransferase | Acetyl-CoA + Chloramphenicol <-> CoA + Chloramphenicol 3-acetate | cytosol_0 | 2.3.1.28 | FNED7-bin-3.genome.CDS.3698 or FNED7-bin-3.genome.CDS.4974 | -
S-Methyl-3-phospho-1-thio-D-glycerate phosphohydrolase | H2O + S-Methyl-3-phospho-1-thio-D-glycerate <-> Phosphate + H+ + S-Methyl-1-thio-D-glycerate | cytosol_0 | 3.1.3.14 | FNED7-bin-3.genome.CDS.3130 | -
Lysolecithin 2,3-acylmutase | 3-Lysolecithin <-> 2-Lysolecithin | cytosol_0 | 5.4.1.1 | FNED7-bin-3.genome.CDS.4282 | -
stearoyl-lipoteichoic acid synthesis (n=24), linked, N-acetylglucosamine substituted | 24 UDP-N-acetylglucosamine + Stearoyllipoteichoic acid (n=24), linked, unsubstituted <-> 24 UDP + Stearoyllipoteichoic acid (n=24), linked, N-acetyl-D-glucosamine | cytosol_0 | 2.7.8.- | FNED7-bin-3.genome.CDS.4940 | -
FACOAL150(ISO) | ATP + CoA + fa3 -> PPi + AMP + fa3coa | cytosol_0 | 6.2.1.3 | FNED7-bin-3.genome.CDS.2769 or FNED7-bin-3.genome.CDS.2981 or FNED7-bin-3.genome.CDS.1157 or FNED7-bin-3.genome.CDS.3798 | -
3-Hydroxy-2-methylpropanoate:NAD+ oxidoreductase | NAD + 3-Hydroxyisobutyrate <-> NADH + H+ + 3-Oxo-2-methylpropanoate | cytosol_0 | 1.1.1.31 | ((FNED7-bin-3.genome.CDS.2885 or FNED7-bin-3.genome.CDS.2888)) or ((FNED7-bin-3.genome.CDS.4712)) or ((FNED7-bin-3.genome.CDS.2888 or FNED7-bin-3.genome.CDS.2885)) | -
2-Methyl-3-oxopropanoate:NAD+ oxidoreductase (CoA-propanoylating) | NAD + CoA + 3-Oxo-2-methylpropanoate <-> NADH + CO2 + Propionyl-CoA | cytosol_0 | 1.2.1.27 | FNED7-bin-3.genome.CDS.4494 | -
Dihydrolipoamide:NAD+ oxidoreductase | NAD + Dihydrolipoamide <-> NADH + H+ + Lipoamide | cytosol_0 | 1.8.1.4 | ((FNED7-bin-3.genome.CDS.4735)) or ((FNED7-bin-3.genome.CDS.3454)) | -
isohexadecanoyl-lipoteichoic acid synthesis (n=24), linked, N-acetylglucosamine substituted | 24 UDP-N-acetylglucosamine + Isohexadecanoyllipoteichoic acid (n=24), linked, unsubstituted <-> 24 UDP + Isohexadecanoyllipoteichoic acid (n=24), linked, N-acetyl-D-glucosamine | cytosol_0 | 2.7.8.- | FNED7-bin-3.genome.CDS.4940 | -
Lysophospholipase L2 (2-acylglycerophosphotidate, n-C14:1) | H2O + 2-tetradec-7-enoyl-sn-glycerol 3-phosphate -> 2 H+ + Glycerol-3-phosphate + tetradecenoate | cytosol_0 | 3.1.1.5 | FNED7-bin-3.genome.CDS.3226 | -
Undecaprenyl-diphospho-N-acetylmuramoyl-(N-acetylglucosamine)- | ATP + NH3 + Undecaprenyl-diphospho-N-acetylmuramoyl--N-acetylglucosamine-L-ala-D-glu-meso-2-6-diaminopimeloyl-D-ala-D-ala -> ADP + Phosphate + H+ + Undecaprenyl-diphospho-N-acetylmuramoyl-(N-acetylglucosamine)-L-alanyl-D-glutaminyl-meso-2,6-diaminopimeloyl-D-alanyl-D-alanine | cytosol_0 | 6.3.1.2 | FNED7-bin-3.genome.CDS.4740 or FNED7-bin-3.genome.CDS.4742 or FNED7-bin-3.genome.CDS.3288 | -
11-methyl-trans-dodec-2-enoyl-ACP:NADP+ oxidoreductase (A-specific) | NADPH + H+ + 11-methyl-trans-dodec-2-enoyl-ACP -> NADP + 11-methyl-dodecanoyl-ACP | cytosol_0 | 1.3.1.0 | FNED7-bin-3.genome.CDS.4625 | -
11-methyl-dodecanoyl-ACP:malonyl-[acyl-carrier-protein] C-acyltransferase (decarboxylating) | Malonyl-acyl-carrierprotein- + 11-methyl-dodecanoyl-ACP -> CO2 + ACP + 13-methyl-3-oxo-tetra-decanoyl-ACP | cytosol_0 | 2.3.1.0 | (FNED7-bin-3.genome.CDS.4828 or FNED7-bin-3.genome.CDS.3966) and (FNED7-bin-3.genome.CDS.4830) | -
13-methyl-3-oxo-tetra-decanoyl-ACP:NADP+ oxidoreductase | NADPH + H+ + 13-methyl-3-oxo-tetra-decanoyl-ACP <-> NADP + 13-methyl-3-hydroxy-tetra-decanoyl-ACP | cytosol_0 | 1.1.1.0 | FNED7-bin-3.genome.CDS.4605 or FNED7-bin-3.genome.CDS.3352 or FNED7-bin-3.genome.CDS.3193 or FNED7-bin-3.genome.CDS.3745 or FNED7-bin-3.genome.CDS.3188 or FNED7-bin-3.genome.CDS.3608 or FNED7-bin-3.genome.CDS.4404 or FNED7-bin-3.genome.CDS.3709 or FNED7-bin-3.genome.CDS.3242 or FNED7-bin-3.genome.CDS.3010 or FNED7-bin-3.genome.CDS.4158 or FNED7-bin-3.genome.CDS.2847 or FNED7-bin-3.genome.CDS.3286 or FNED7-bin-3.genome.CDS.3289 | -
7-methyl-trans-oct-2-enoyl-ACP:NADP+ oxidoreductase (A-specific) | NADPH + H+ + 7-methyl-trans-oct-2-enoyl-ACP -> NADP + 7-methyl-octanoyl-ACP | cytosol_0 | 1.3.1.0 | FNED7-bin-3.genome.CDS.4625 | -
7-methyl-octanoyl-ACP:malonyl-[acyl-carrier-protein] C-acyltransferase (decarboxylating) | Malonyl-acyl-carrierprotein- + 7-methyl-octanoyl-ACP -> CO2 + ACP + 9-methyl-3-oxo-decanoyl-ACP | cytosol_0 | 2.3.1.0 | (FNED7-bin-3.genome.CDS.4828 or FNED7-bin-3.genome.CDS.3966) and (FNED7-bin-3.genome.CDS.4830) | -
9-methyl-3-oxo-decanoyl-ACP:NADP+ oxidoreductase | NADPH + H+ + 9-methyl-3-oxo-decanoyl-ACP <-> NADP + 9-methyl-3-hydroxy-decanoyl-ACP | cytosol_0 | 1.1.1.0 | FNED7-bin-3.genome.CDS.4404 or FNED7-bin-3.genome.CDS.3608 or FNED7-bin-3.genome.CDS.3010 or FNED7-bin-3.genome.CDS.3242 or FNED7-bin-3.genome.CDS.3709 or FNED7-bin-3.genome.CDS.2847 or FNED7-bin-3.genome.CDS.4158 or FNED7-bin-3.genome.CDS.3289 or FNED7-bin-3.genome.CDS.3286 or FNED7-bin-3.genome.CDS.3352 or FNED7-bin-3.genome.CDS.4605 or FNED7-bin-3.genome.CDS.3193 or FNED7-bin-3.genome.CDS.3745 or FNED7-bin-3.genome.CDS.3188 | -
rxn03931 | H2O + DKDI -> H+ + DKH | cytosol_0 | 3.7.1.- | FNED7-bin-3.genome.CDS.4488 | -
ATP:5-dehydro-2-deoxy-D-gluconate 6-phosphotransferase | ATP + DKH <-> ADP + H+ + DKHP | cytosol_0 | - | (FNED7-bin-3.genome.CDS.4489) and (FNED7-bin-3.genome.CDS.4491) | -
13-methyl-trans-tetra-dec-2-enoyl-ACP:NADP+ oxidoreductase (A-specific) | NADPH + H+ + 13-methyl-trans-tetra-dec-2-enoyl-ACP -> NADP + 13-methyl-tetra-decanoyl-ACP | cytosol_0 | 1.3.1.0 | FNED7-bin-3.genome.CDS.4625 | -
13-methyl-tetra-decanoyl-ACP:malonyl-[acyl-carrier-protein] C-acyltransferase (decarboxylating) | Malonyl-acyl-carrierprotein- + 13-methyl-tetra-decanoyl-ACP -> CO2 + ACP + 15-methyl-3-oxo-hexa-decanoyl-ACP | cytosol_0 | 2.3.1.0 | (FNED7-bin-3.genome.CDS.4830) and (FNED7-bin-3.genome.CDS.3966 or FNED7-bin-3.genome.CDS.4828) | -
15-methyl-3-oxo-hexa-decanoyl-ACP:NADP+ oxidoreductase | NADPH + H+ + 15-methyl-3-oxo-hexa-decanoyl-ACP <-> NADP + 15-methyl-3-hydroxy-hexa-decanoyl-ACP | cytosol_0 | 1.1.1.0 | FNED7-bin-3.genome.CDS.3608 or FNED7-bin-3.genome.CDS.4404 or FNED7-bin-3.genome.CDS.2847 or FNED7-bin-3.genome.CDS.3286 or FNED7-bin-3.genome.CDS.4158 or FNED7-bin-3.genome.CDS.3289 or FNED7-bin-3.genome.CDS.3709 or FNED7-bin-3.genome.CDS.3010 or FNED7-bin-3.genome.CDS.3242 or FNED7-bin-3.genome.CDS.3193 or FNED7-bin-3.genome.CDS.4605 or FNED7-bin-3.genome.CDS.3352 or FNED7-bin-3.genome.CDS.3188 or FNED7-bin-3.genome.CDS.3745 | -
adenylate kinase (Inorganic triphosphate) | AMP + Triphosphate <-> ADP + PPi | cytosol_0 | - | FNED7-bin-3.genome.CDS.4293 | -
rxn04133 | H2O + 5-Hydroxyisourate -> CO2 + H+ + Allantoin | cytosol_0 | - | unknown gene | -
S Adenosyl L methionine unsaturated phospholipid methyltransferase methenylating | S-Adenosyl-L-methionine + Phospholipid olefinic fatty acid <-> S-Adenosyl-homocysteine + H+ + Phospholipid methylene fatty acid | cytosol_0 | 2.1.1.16 | FNED7-bin-3.genome.CDS.696 or FNED7-bin-3.genome.CDS.4332 or FNED7-bin-3.genome.CDS.3702 | -
Nomega Nomega dimethyl L arginine dimethylamidohydrolase | H2O + NG,NG-Dimethyl-L-arginine -> Citrulline + (CH3)2NH | cytosol_0 | 3.5.3.18 | FNED7-bin-3.genome.CDS.3173 or FNED7-bin-3.genome.CDS.4243 | -
Acetamide amidohydrolase | H2O + Acetamide -> NH3 + Acetate | cytosol_0 | 3.5.1.4 | FNED7-bin-3.genome.CDS.5206 | -
O3-Acetyl-L-serine acetate-lyase (adding 3,4-dihydroxypyridin-1-yl) | O-Acetyl-L-serine + 3,4-Dihydroxypyridine <-> Acetate + 2 H+ + 3-(3,4-Dihydroxypyridin-1-yl)-L-alanine | cytosol_0 | 2.5.1.52 | FNED7-bin-3.genome.CDS.3445 | -
myristoyl-lipoteichoic acid synthesis (n=24), linked, N-acetylglucosamine substituted | 24 UDP-N-acetylglucosamine + Myristoyllipoteichoic acid (n=24), linked, unsubstituted <-> 24 UDP + Myristoyllipoteichoic acid (n=24), linked, N-acetyl-D-glucosamine | cytosol_0 | 2.7.8.- | FNED7-bin-3.genome.CDS.4940 | -
Ferredoxin:NADP+ oxidoreductase | NADP + H+ + Reducedferredoxin <-> NADPH + Oxidizedferredoxin | cytosol_0 | 1.18.1.2 | FNED7-bin-3.genome.CDS.4473 or FNED7-bin-3.genome.CDS.3342 | -
2-Methylpropanoyl-CoA:oxygen 2,3-oxidoreductase | O2 + 2 Isobutyryl-CoA -> 2 H2O + 2 Methacrylyl-CoA | cytosol_0 | 1.3.99.2 | FNED7-bin-3.genome.CDS.3731 | -
isotetradecanoyl-lipoteichoic acid synthesis (n=24), linked, N-acetylglucosamine substituted | 24 UDP-N-acetylglucosamine + Isotetradecanoyllipoteichoic acid (n=24), linked, unsubstituted <-> 24 UDP + Isotetradecanoyllipoteichoic acid (n=24), linked, N-acetyl-D-glucosamine | cytosol_0 | 2.7.8.- | FNED7-bin-3.genome.CDS.4940 | -
palmitoyl-1-acylglycerol-3-phosphate O-acyltransferase | Palmitoyl-CoA + 1-hexadecanoyl-sn-glycerol 3-phosphate -> CoA + 1,2-dihexadecanoyl-sn-glycerol 3-phosphate | cytosol_0 | 2.3.1.51 | FNED7-bin-3.genome.CDS.2760 or FNED7-bin-3.genome.CDS.2771 or FNED7-bin-3.genome.CDS.5233 | -
4-(phosphonooxy)threonine:NAD oxidoreductase | NAD + 4-(Phosphonooxy)-threonine <-> NADH + CO2 + 3-Amino-2-oxopropyl phosphate | cytosol_0 | 1.1.1.262 | FNED7-bin-3.genome.CDS.2679 | -
Malonyl-CoA:anthranilate N-malonyltransferase | Malonyl-CoA + Anthranilate <-> CoA + N-Malonylanthranilate | cytosol_0 | 2.3.1.113 | FNED7-bin-3.genome.CDS.4430 | -
L-Serine hydro-lyase (adding homocysteine) | L-Serine + Homocysteine <-> H2O + Cystathionine | cytosol_0 | 4.2.1.22 | ((FNED7-bin-3.genome.CDS.3387)) or ((FNED7-bin-3.genome.CDS.3387)) | -
Cystathionine L-homocysteine-lyase (deaminating) | H2O + Cystathionine -> NH3 + Pyruvate + Homocysteine | cytosol_0 | 4.4.1.8 | FNED7-bin-3.genome.CDS.4028 | -
O3 acetyl L serine thiosulfate 2 amino 2 carboxyethyltransferase reducing L cysteine forming | H2S2O3 + O-Acetyl-L-serine + trdrd -> Acetate + H+ + Sulfite + L-Cysteine + trdox | cytosol_0 | 2.5.1.47, 2.5.1.49 | FNED7-bin-3.genome.CDS.2928 | -
peptide-methionine:thioredoxin-disulfide S-oxidoreductase | H2O + trdox + Peptide-L-methionine <-> trdrd + Peptide-L-methionine (R)-S-oxide | cytosol_0 | 1.8.4.12 | FNED7-bin-3.genome.CDS.4126 | -
hydrogen peroxide reductase (thioredoxin) | H2O2 + trdrd -> 2 H2O + trdox | cytosol_0 | 1.11.1.- | FNED7-bin-3.genome.CDS.3075 or FNED7-bin-3.genome.CDS.4172 | -
biotin-carboxyl-carrier-protein:carbon-dioxide ligase (ADP-forming) | ATP + H2CO3 + Holo-[carboxylase] <-> ADP + Phosphate + H+ + Carboxybiotin-carboxyl-carrier protein | cytosol_0 | 6.3.4.14 | (FNED7-bin-3.genome.CDS.3453) and (FNED7-bin-3.genome.CDS.3453) | -
Acetyl-CoA:carbon-dioxide ligase (ADP-forming) | Acetyl-CoA + Carboxybiotin-carboxyl-carrier protein -> Malonyl-CoA + Holo-[carboxylase] | cytosol_0 | 6.4.1.2 | (FNED7-bin-3.genome.CDS.3448) and (FNED7-bin-3.genome.CDS.3448) | -
NADH dehydrogenase (menaquinone-8 & 0 protons) | NADH + H+ + Menaquinone 8 -> NAD + Menaquinol 8 | cytosol_0 | 1.6.5.3 | FNED7-bin-3.genome.CDS.4517 | -
fumarate reductase | Fumarate + Menaquinol 8 <-> Succinate + Menaquinone 8 | cytosol_0 | 1.3.99.1 | ((FNED7-bin-3.genome.CDS.3472)) or ((FNED7-bin-3.genome.CDS.3471) and (FNED7-bin-3.genome.CDS.3470)) or ((FNED7-bin-3.genome.CDS.3473) and (FNED7-bin-3.genome.CDS.3472)) | -
fumarate reductase | Fumarate + 2-Demethylmenaquinol 8 <-> Succinate + 2-Demethylmenaquinone 8 | cytosol_0 | 1.3.99.1 | ((FNED7-bin-3.genome.CDS.3472)) or ((FNED7-bin-3.genome.CDS.3471) and (FNED7-bin-3.genome.CDS.3470)) or ((FNED7-bin-3.genome.CDS.3472) and (FNED7-bin-3.genome.CDS.3473)) | -
quinone reductase | NADH + H+ + 2-Demethylmenaquinone 8 -> NAD + 2-Demethylmenaquinol 8 | cytosol_0 | 1.6.5.2, 1.6.5.3 | FNED7-bin-3.genome.CDS.4517 | -
dihydroorotic acid (menaquinone-8) | S-Dihydroorotate + Menaquinone 8 -> Orotate + Menaquinol 8 | cytosol_0 | 1.3.3.1 | FNED7-bin-3.genome.CDS.2800 | -
Malate dehydrogenase (menaquinone 8 as acceptor) | L-Malate + Menaquinone 8 -> Oxaloacetate + Menaquinol 8 | cytosol_0 | 1.1.99.16 | FNED7-bin-3.genome.CDS.3515 | -
L-Lactate dehydrogenase (menaquinone) | L-Lactate + Menaquinone 8 -> Pyruvate + Menaquinol 8 | cytosol_0 | 1.1.2.3 | FNED7-bin-3.genome.CDS.3723 or FNED7-bin-3.genome.CDS.5020 | -